228574.0 (lanl/friendlyNets): Folate biosynthesis
Organism: Paenibacillus lactis
16 reactions and 16 genes.
The model file names no subsystems; reactions are grouped by the subsystem or pathway that their identifiers have in BiGG, VMH, KEGG or MetaCyc, so a group may be only a fragment of its pathway.

1. 5,6,7,8-tetrahydrobiopterin:NAD+ oxidoreductase, EC 1.5.1.34, 1.6.99.7
   Dihydrobiopterin + NADH + H+ ⇌ Tetrahydrobiopterin + NAD  (cytosol)
   Genes: SJW72_RS26570 or SJW72_RS04265

2. 5,6,7,8-tetrahydrobiopterin:NADP+ oxidoreductase, EC 1.5.1.34
   NADPH + H+ + Dihydrobiopterin ⇌ NADP + Tetrahydrobiopterin  (cytosol)
   Genes: SJW72_RS26570 or SJW72_RS04265

3. chorismate:L-glutamine aminotransferase, EC 2.6.1.85
   L-Glutamine + Chorismate ⇌ L-Glutamate + ADC  (cytosol)
   Genes: SJW72_RS28575 or pabA

4. 7,8-dihydropteroate:L-glutamate ligase (ADP-forming), EC 6.3.2.12, 6.3.2.17
   ATP + L-Glutamate + Dihydropteroate → ADP + Phosphate + H+ + Dihydrofolate  (cytosol)
   Genes: SJW72_RS21165 and SJW72_RS21165

5. Tetrahydrofolate:L-glutamate gamma-ligase (ADP-forming), EC 6.3.2.17
   ATP + L-Glutamate + Tetrahydrofolate → THF-L-glutamate + ADP + Phosphate + H+  (cytosol)
   Genes: SJW72_RS21165

6. 4-amino-4-deoxychorismate pyruvate-lyase, EC 4.1.3.38
   ADC → Pyruvate + H+ + ABEE  (cytosol)
   Genes: SJW72_RS28565

7. 2-amino-4-hydroxy-6-hydroxymethyl-7,8-dihydropteridine-diphosphate:4-aminobenzoate 2-amino-4-hydroxydihydropteridine-6-methenyltransferase, EC 2.5.1.15
   ABEE + 2-Amino-4-hydroxy-6-hydroxymethyl-7-8-dihydropteridinediphosphate → PPi + H+ + Dihydropteroate  (cytosol)
   Genes: folK or folP

8. 2-amino-4-hydroxy-6-hydroxymethyl-7,8-dihydropteridine:4-aminobenzoate 2-amino-4-hydroxydihydropteridine-6-methenyltransferase, EC 2.5.1.15
   ABEE + 6-hydroxymethyl dihydropterin ⇌ H2O + Dihydropteroate  (cytosol)
   Genes: folK or folP

9. GTP 8,9-hydrolase, EC 3.5.4.16
   H2O + GTP → Formamidopyrimidine nucleoside triphosphate  (cytosol)
   Genes: folE

10. formamidopyrimidine nucleoside triphosphate amidohydrolase, EC 3.5.4.16
   Formamidopyrimidine nucleoside triphosphate + H2O ⇌ 2,5-Diaminopyrimidine nucleoside triphosphate + Formate + H+  (cytosol)
   Genes: folE

11. 2,5-Diaminopyrimidine nucleoside triphosphate mutase, EC 3.5.4.16
   2,5-Diaminopyrimidine nucleoside triphosphate ⇌ 2,5-Diamino-6-(5'-triphosphoryl-3',4'-trihydroxy-2'-oxopentyl)- amino-4-oxopyrimidine  (cytosol)
   Genes: ade or folE

12. 2-Amino-4-hydroxy-6-(erythro-1,2,3-trihydroxypropyl) dihydropteridine triphosphate hydrolase, EC 3.5.4.16
   2,5-Diamino-6-(5'-triphosphoryl-3',4'-trihydroxy-2'-oxopentyl)- amino-4-oxopyrimidine → 7,8-Dihydroneopterin 3'-triphosphate + H2O  (cytosol)
   Genes: SJW72_RS19890 or SJW72_RS06245 or folE

13. 2-Amino-4-hydroxy-6-(erythro-1,2,3-trihydroxypropyl) dihydropteridine triphosphate phosphohydrolase (alkaline optimum), EC 3.1.3.1
   3 H2O + 7,8-Dihydroneopterin 3'-triphosphate → 3 Phosphate + 3 H+ + Dihydroneopterin  (cytosol)
   Genes: SJW72_RS04460 or SJW72_RS25320

14. 2-amino-4-hydroxy-6-(D-erythro-1,2,3-trihydroxypropyl)-7,8-dihydropteridine glycolaldehyde-lyase, EC 4.1.2.25
   Dihydroneopterin ⇌ Glycolaldehyde + 6-hydroxymethyl dihydropterin  (cytosol)
   Genes: folB

15. ATP:2-amino-4-hydroxy-6-hydroxymethyl-7,8-dihydropteridine 6'-pyrophosphotransferase, EC 2.7.6.3
   ATP + 6-hydroxymethyl dihydropterin → AMP + H+ + 2-Amino-4-hydroxy-6-hydroxymethyl-7-8-dihydropteridinediphosphate  (cytosol)
   Genes: folK

16. 7-aminomethyl-7-carbaguanine:NADP+ oxidoreductase, EC 1.7.1.13
   Base Q + 2 NADP ⇌ 7-Cyano-7-deazaguanine + 2 NADPH + 3 H+  (cytosol)
   Genes: queF